Biosynthesis of nucleotide sugars - Xanthomonas campestris pv. campestris ATCC 33913
KEGG pathway xcc01250
Organism: Xanthomonas campestris pv. campestris ATCC 33913 (Prokaryotes > Bacteria > other Gammaproteobacteria > Xanthomonas)
Genes are placed on KEGG's reference pathway by orthology. The organism may not use every step.
Class: Pathway map

[UDP-MurNAc biosynthesis, Fru-6P => UDP-MurNAc (module M00995, complete in this genome)]
Step 1: D-Fructose 6-phosphate => D-Glucosamine 6-phosphate. L-Glutamine + D-Fructose 6-phosphate <=> L-Glutamate + D-Glucosamine 6-phosphate (R00768, EC 2.6.1.16). Catalysed by glutamine---fructose-6-phosphate transaminase (isomerizing): glmS (XCC0569), glmS (XCC3411).
Step 2: D-Glucosamine 6-phosphate => alpha-D-Glucosamine 1-phosphate. alpha-D-Glucosamine 1-phosphate <=> D-Glucosamine 6-phosphate (R02060, EC 5.4.2.10). Catalysed by phosphoglucosamine mutase: mrsA (XCC2539).
Step 3: alpha-D-Glucosamine 1-phosphate => N-Acetyl-alpha-D-glucosamine 1-phosphate. Acetyl-CoA + alpha-D-Glucosamine 1-phosphate <=> CoA + N-Acetyl-alpha-D-glucosamine 1-phosphate (R05332, EC 2.3.1.157). Catalysed by bifunctional UDP-N-acetylglucosamine pyrophosphorylase / glucosamine-1-phosphate N-acetyltransferase: glmU (XCC0558).
Step 4: N-Acetyl-alpha-D-glucosamine 1-phosphate => UDP-N-acetyl-alpha-D-glucosamine. UTP + N-Acetyl-alpha-D-glucosamine 1-phosphate <=> Diphosphate + UDP-N-acetyl-alpha-D-glucosamine (R00416, EC 2.7.7.23). Catalysed by bifunctional UDP-N-acetylglucosamine pyrophosphorylase / glucosamine-1-phosphate N-acetyltransferase: glmU.
Step 5: UDP-N-acetyl-alpha-D-glucosamine => UDP-N-acetyl-3-(1-carboxyvinyl)-D-glucosamine. Phosphoenolpyruvate + UDP-N-acetyl-alpha-D-glucosamine <=> UDP-N-acetyl-3-(1-carboxyvinyl)-D-glucosamine + Orthophosphate (R00660, EC 2.5.1.7). Catalysed by UDP-N-acetylglucosamine 1-carboxyvinyltransferase: murA (XCC2795).
Step 6: UDP-N-acetyl-3-(1-carboxyvinyl)-D-glucosamine => UDP-N-acetylmuramate. UDP-N-acetylmuramate + NAD+ <=> UDP-N-acetyl-3-(1-carboxyvinyl)-D-glucosamine + NADH + H+ (R03191, EC 1.3.1.98). Catalysed by UDP-N-acetylmuramate dehydrogenase: murB (XCC1787). Alternatively: UDP-N-acetylmuramate + NADP+ <=> UDP-N-acetyl-3-(1-carboxyvinyl)-D-glucosamine + NADPH + H+ (R03192, EC 1.3.1.98). Catalysed by UDP-N-acetylmuramate dehydrogenase: murB.

[CMP-KDO biosynthesis, ribulose-5P => CMP-KDO (module M00063, complete in this genome)]
Step 1: D-Ribulose 5-phosphate => D-Arabinose 5-phosphate. D-Arabinose 5-phosphate <=> D-Ribulose 5-phosphate (R01530, EC 5.3.1.13). Catalysed by arabinose-5-phosphate isomerase: kpsF (XCC2797).
Step 2: D-Arabinose 5-phosphate => 3-Deoxy-D-manno-octulosonate 8-phosphate. 3-Deoxy-D-manno-octulosonate 8-phosphate + Orthophosphate <=> Phosphoenolpyruvate + D-Arabinose 5-phosphate + H2O (R03254, EC 2.5.1.55). Catalysed by 2-dehydro-3-deoxyphosphooctonate aldolase (KDO 8-P synthase): kdsA (XCC1698).
Step 3: 3-Deoxy-D-manno-octulosonate 8-phosphate => 3-Deoxy-D-manno-octulosonate. 3-Deoxy-D-manno-octulosonate 8-phosphate + H2O <=> 3-Deoxy-D-manno-octulosonate + Orthophosphate (R03350, EC 3.1.3.45). Catalysed by 3-deoxy-D-manno-octulosonate 8-phosphate phosphatase (KDO 8-P phosphatase): XCC2798.
Step 4: 3-Deoxy-D-manno-octulosonate => CMP-3-deoxy-D-manno-octulosonate. CTP + 3-Deoxy-D-manno-octulosonate <=> Diphosphate + CMP-3-deoxy-D-manno-octulosonate (R03351, EC 2.7.7.38). Catalysed by 3-deoxy-manno-octulosonate cytidylyltransferase (CMP-KDO synthetase): kdsB (XCC2118).

[dTDP-L-Rha biosynthesis, Glc-1P => dTDP-L-Rha (module M00793, complete in this genome)]
Step 1: D-Glucose 1-phosphate => dTDP-glucose. dTTP + D-Glucose 1-phosphate <=> Diphosphate + dTDP-glucose (R02328, EC 2.7.7.24). Catalysed by glucose-1-phosphate thymidylyltransferase: rmlA (XCC0622).
Step 2: dTDP-glucose => dTDP-4-oxo-6-deoxy-D-glucose. dTDP-glucose <=> dTDP-4-oxo-6-deoxy-D-glucose + H2O (R06513, EC 4.2.1.46). Catalysed by dTDP-glucose 4,6-dehydratase: rmlB (XCC0621).
Step 3: dTDP-4-oxo-6-deoxy-D-glucose <=> dTDP-4-dehydro-beta-L-rhamnose (R06514, EC 5.1.3.13). Catalysed by dTDP-4-dehydrorhamnose 3,5-epimerase: rmlC (XCC0623), rfbD (XCC2013).
Step 4: dTDP-4-dehydro-beta-L-rhamnose => dTDP-L-rhamnose. dTDP-L-rhamnose + NADP+ <=> dTDP-4-dehydro-beta-L-rhamnose + NADPH + H+ (R02777, EC 1.1.1.133). Catalysed by dTDP-4-dehydrorhamnose reductase: rmlD (XCC0624).

[UDP-MurNAc biosynthesis, anhMurNAc => UDP-MurNAc (module M00996, complete in this genome)]
Step 1: 1,6-Anhydro-N-acetyl-beta-muramate => N-Acetylmuramic acid 6-phosphate. ATP + 1,6-Anhydro-N-acetyl-beta-muramate + H2O <=> ADP + N-Acetylmuramic acid 6-phosphate (R12755, EC 2.7.1.170). Catalysed by anhydro-N-acetylmuramic acid kinase: XCC3843.
Step 2: N-Acetylmuramic acid 6-phosphate => N-Acetylmuramate. N-Acetylmuramic acid 6-phosphate + H2O <=> N-Acetylmuramate + Orthophosphate (R11785, EC 3.1.3.105). Catalysed by N-acetyl-D-muramate 6-phosphate phosphatase: cbbZ (XCC2268).
Step 3: N-Acetylmuramate => N-Acetylmuramic acid alpha-1-phosphate. N-Acetylmuramate + ATP <=> N-Acetylmuramic acid alpha-1-phosphate + ADP (R11024, EC 2.7.1.221). Catalysed by N-acetylmuramate 1-kinase: XCC2784.
Step 4: N-Acetylmuramic acid alpha-1-phosphate => UDP-N-acetylmuramate. N-Acetylmuramic acid alpha-1-phosphate + UTP <=> UDP-N-acetylmuramate + Diphosphate (R11025, EC 2.7.7.99). Catalysed by N-acetyl-alpha-D-muramate 1-phosphate uridylyltransferase: glgC (XCC2785).

[UDP-Glc biosynthesis, Glc => UDP-Glc (module M00549, complete in this genome)]
Step 1: alpha-D-Glucose => alpha-D-Glucose 6-phosphate. ATP + alpha-D-Glucose <=> ADP + alpha-D-Glucose 6-phosphate (R01786, EC 2.7.1.2). Catalysed by glucokinase: glk (XCC2137), glk (XCC2886), glk (XCC2943).
Step 2: alpha-D-Glucose 6-phosphate => D-Glucose 1-phosphate. D-Glucose 1-phosphate <=> alpha-D-Glucose 6-phosphate (R00959, EC 5.4.2.2). Catalysed by phosphomannomutase / phosphoglucomutase: xanA (XCC0626), algC (XCC3857).
Step 3: D-Glucose 1-phosphate => UDP-glucose. UTP + D-Glucose 1-phosphate <=> Diphosphate + UDP-glucose (R00289, EC 2.7.7.9). Catalysed by UTP--glucose-1-phosphate uridylyltransferase: galU (XCC2188).

[GDP-Man biosynthesis, Fru-6P => GDP-Man (module M01000, complete in this genome)]
Step 1: D-Fructose 6-phosphate <=> D-Mannose 6-phosphate. D-Mannose 6-phosphate <=> D-Fructose 6-phosphate (R00772, EC 5.3.1.8). Catalysed by mannose-1-phosphate guanylyltransferase / mannose-6-phosphate isomerase: xanB (XCC0625).
Step 2: D-Mannose 6-phosphate <=> D-Mannose 1-phosphate (R01818, EC 5.4.2.8). Catalysed by phosphomannomutase / phosphoglucomutase: xanA, algC.
Step 3: D-Mannose 1-phosphate => GDP-mannose. GTP + D-Mannose 1-phosphate <=> Diphosphate + GDP-mannose (R00885, EC 2.7.7.13). Catalysed by mannose-1-phosphate guanylyltransferase / mannose-6-phosphate isomerase: xanB.

[GDP-6-deoxy-Tal biosynthesis, GDP-Man => GDP-6-deoxy-Tal (module M01019, complete in this genome)]
Step 1: GDP-mannose => GDP-4-dehydro-6-deoxy-D-mannose. GDP-mannose <=> GDP-4-dehydro-6-deoxy-D-mannose + H2O (R00888, EC 4.2.1.47). Catalysed by GDPmannose 4,6-dehydratase: XCC0606.
Step 2: GDP-4-dehydro-6-deoxy-D-mannose => GDP-6-deoxy-D-talose. GDP-6-deoxy-D-talose + NAD+ <=> GDP-4-dehydro-6-deoxy-D-mannose + NADH + H+ (R03396, EC 1.1.1.135). Catalysed by GDP-6-deoxy-D-talose 4-dehydrogenase: rmd (XCC0608). Alternatively: GDP-6-deoxy-D-talose + NADP+ <=> GDP-4-dehydro-6-deoxy-D-mannose + NADPH + H+ (R03398, EC 1.1.1.135). Catalysed by GDP-6-deoxy-D-talose 4-dehydrogenase: rmd.

[UDP-GlcA/GalA biosynthesis, UDP-Glc => UDP-GlcA => UDP-GalA (module M00999, complete in this genome)]
Step 1: UDP-glucose => UDP-glucuronate. UDP-glucose + H2O + 2 NAD+ <=> UDP-glucuronate + 2 NADH + 2 H+ (R00286, EC 1.1.1.22). Catalysed by UDPglucose 6-dehydrogenase: ugd (XCC1503).
Step 2: UDP-glucuronate <=> UDP-D-galacturonate (R01385, EC 5.1.3.6). Catalysed by UDP-glucuronate 4-epimerase: wbnF (XCC3853).

[UDP-Galf biosynthesis, UDP-Glc => UDP-Galf (module M01004, complete in this genome)]
Step 1: UDP-glucose <=> UDP-alpha-D-galactose (R00291, EC 5.1.3.2). Catalysed by UDP-glucose 4-epimerase: XCC3696.
Step 2: UDP-alpha-D-galactose <=> UDP-alpha-D-galactofuranose (R00505, EC 5.4.99.9). Catalysed by UDP-galactopyranose mutase: rfbD (XCC3698).

[UDP-GalNAcA biosynthesis, UDP-GlcNAc => UDP-GalNAcA (module M01036, partly present)]
Step 1: UDP-N-acetyl-alpha-D-glucosamine => UDP-N-acetyl-2-amino-2-deoxy-D-glucuronate. UDP-N-acetyl-alpha-D-glucosamine + 2 NAD+ + H2O <=> UDP-N-acetyl-2-amino-2-deoxy-D-glucuronate + 2 NADH + 2 H+ (R00421, EC 1.1.1.136). Catalysed by UDP-N-acetyl-D-glucosamine/UDP-N-acetyl-D-galactosamine dehydrogenase: vipA (XCC2090).
Step 2: UDP-N-acetyl-2-amino-2-deoxy-D-glucuronate <=> UDP-N-acetyl-D-galactosaminuronic acid. Reaction R08706. No gene is listed for this step.
Step 3: From the substrate of step 1: UDP-N-acetyl-alpha-D-glucosamine <=> UDP-N-acetyl-D-galactosamine. Reaction R00418. No gene is listed for this step.
Step 4: UDP-N-acetyl-D-galactosamine => UDP-N-acetyl-D-galactosaminuronic acid. UDP-N-acetyl-D-galactosamine + 2 NAD+ + H2O <=> UDP-N-acetyl-D-galactosaminuronic acid + 2 NADH + 2 H+ (R06894, EC 1.1.1.-). Catalysed by UDP-N-acetyl-D-glucosamine/UDP-N-acetyl-D-galactosamine dehydrogenase: vipA.

[Further reactions]
  D-Glucose 1-phosphate => CDP-glucose. CTP + D-Glucose 1-phosphate <=> Diphosphate + CDP-glucose (R00956, EC 2.7.7.33). Catalysed by glucose-1-phosphate cytidylyltransferase: XCC2015.
  alpha-D-Glucose 6-phosphate <=> D-Fructose 6-phosphate (R13199, EC 5.3.1.9). Catalysed by glucose-6-phosphate isomerase: pgi (XCC1771).
  UDP-L-arabinose <=> UDP-L-arabinofuranose (R09009, EC 5.4.99.9). Catalysed by UDP-galactopyranose mutase: rfbD.
  N-Acetyl-D-glucosamine => N-Acetyl-alpha-D-glucosamine 1-phosphate. N-Acetyl-D-glucosamine + ATP <=> N-Acetyl-alpha-D-glucosamine 1-phosphate + ADP (R08968, EC 2.7.1.162, 2.7.1.-). Catalysed by N-acetylmuramate 1-kinase: XCC2784.
  D-Fructose => D-Fructose 6-phosphate. ATP + D-Fructose <=> ADP + D-Fructose 6-phosphate (R00760, EC 2.7.1.4). Catalysed by fructokinase: scrK (XCC1509).

[Modules complete in this genome]
  CMP-KDO biosynthesis, ribulose-5P => CMP-KDO (M00063)
  UDP-Glc biosynthesis, Glc => UDP-Glc (M00549)
  dTDP-L-Rha biosynthesis, Glc-1P => dTDP-L-Rha (M00793)
  UDP-GlcNAc biosynthesis, prokaryotes, Fru-6P => UDP-GlcNAc (M00909)
  UDP-MurNAc biosynthesis, Fru-6P => UDP-MurNAc (M00995)
  UDP-GlcA/GalA biosynthesis, UDP-Glc => UDP-GlcA => UDP-GalA (M00999)
  UDP-MurNAc biosynthesis, anhMurNAc => UDP-MurNAc (M00996)
  UDP-Galf biosynthesis, UDP-Glc => UDP-Galf (M01004)
  GDP-Man biosynthesis, Fru-6P => GDP-Man (M01000)
  GDP-6-deoxy-Tal biosynthesis, GDP-Man => GDP-6-deoxy-Tal (M01019)
